Exchange and demand reactions in an organism or community that the file does not name
Subsystem of carve_Btheta (inestm28/BioinformaticsDissertation2022), a genome-scale metabolic model of an organism or community that the file does not name. It holds 257 reactions.

Boundary reactions, cytosol, leaves the system: P-Cresol; 4-Hydroxy-benzyl alcohol; S-Adenosyl-4-methylthio-2-oxobutanoate; Lipoate (protein bound); Molybdate; Siroheme.
Boundary reactions, extracellular space, leaves the system: 1,4-alpha-D-glucan; 2-Aminoethylphosphonate; N 2 methyl 3 5 dinitrophenyl 4 methyl 3 5 dinitroaniline; 2 methyl butanoic acid; 2-Oxobutanoate; 2-Phosphoglycolate; 3,4-Dihydroxybenzoate; N N bis 3 5 dinitrotolyl amine; 3 AMP; 3 CMP; 3-Methylbutanoic acid; 3 UMP; 4-Aminobutanoate; 4-Aminobenzoate; 4-Amino-5-hydroxymethyl-2-methylpyrimidine; 4-Hydroxybenzaldehyde; 4-Hydroxybenzoate; Trans 4 Hydroxy L proline; 4 Oxopentanoate; 5-Dehydro-D-gluconate; 5'-deoxyribose; 5-Methylthio-5-deoxy-D-ribulose 1-phosphate; L-alanine-D-glutamate; L-alanine-L-glutamate; Alpha L Arabinan; 3 Hydroxy 4Z decenic acid; 3 hydroxydecanoic acid; 3 hydroxyhexanoic acid; 3 Hydroxy 6 phenylhexanoic acid; 3 Hydroxy 5 phenylpentanoic acic; 3 Hydroxypentanoic acid; 4-aminobenzoate-glutamate; L Arabinitol; Acetate; Acetaldehyde; N-Acetylneuraminate; R Acetoin; Acetamide; Adenine; Adenosine; Ala L asp L; Ala L glu L; Ala-L-Thr-L; D-Alanine; L-Alanine; Ala-Gln; Ala-His; Ala-Leu; L-alanylglycine; Allantoin; N-Acetyl-D-glucosamine(anhydrous)N-Acetylmuramic acid; L-Arabinose; Alpha-L-Arabinan (3 subunits); L-Arginine; L-Asparagine; Arsenite; Arsenate; L-Aspartate; Biotin; Butyrate (n-C4:0); Benzoate; Cellobiose; Cys Gly; Choline; Choline sulfate; Citrate; Carboxymycobactin T (R=8 carbon, final carbon is carboxyl group); CO2; Carbon monoxide; Coenzyme A; L-Carnitine; Hydrogen cyanide; L-Cysteine; Cytidine; 2,3-dihydroxybenzoate; Deoxyadenosine; Decanoate (n-C10:0); Deoxycytidine; Deoxyguanosine; Deoxyinosine; Dimethyl sulfide; Dimethyl sulfoxide; Deoxyribose; Deoxyuridine; Enterochelin; Ethanolamine; Ethanol; Formaldehyde; Iron(III) chelated carboxymycobactin T (R=8 carbon, final carbon is carboxyl group); Fe(III)dicitrate; 2-3-dihydroxybenzoylserine trimer-Fe-III; Ferrypyoverdine P putida KT2440 specific; Fe-enterobactin; Folate; Formate; L-Fucose; Fumarate; Sn-Glycero-3-phosphocholine; Sn-Glycero-3-phosphoethanolamine; Glycerophosphoglycerol; Glycerophosphoserine; Beta D-Galactose; D-Galactose; Galactitol; D-Galacturonate; Glycolaldehyde; D-Glucuronate; L-Glutamine; L-Glutamate; Beta-1,3/1,4-glucan (Barley, n=4, Glc beta1->3,4 Glc); Beta-1,3/1,4-glucan (Barley, n=6, Glc beta1->3,4 Glc); Glutarate; Gly asn L; Gly asp L; Gly-Cys; Glycine; Gly-Gln; Gly glu L; Gly-Leu; Gly-Met; Gly-Phe; Gly pro L C7H12N2O3; Gly-Tyr; Glycine betaine; Glycerol 3-phosphate; Glycerol; Glycolate; Glycine-glycine-glutamine tripeptide; Oxidized glutathione; Reduced glutathione; Guanine; Hydrogen; Hydrogen peroxide; Hydrogen sulfide; Hydroxylamine; L-Histidine; Hexanoate (n-C6:0); Hypoxanthine; L-Isoleucine; Indole; Isobutyric acid; Iron bound extracellular staphyloferrin A; Iron bound extracellular staphyloferrin B; D-Lactate; Lactose; L-Leucine; Lipoate; Laminaribiose; L-Lysine; Lysine-glutamine-glycine tripeptide.
Boundary reactions, extracellular space, leaves the system: L-Lyxose; M-Xylene; L-Malate; Maltotetraose; Mannotetraose; Methanol; Met L ala L C8H16N2O3S; D-Methionine; L-Methionine; L methionine R oxide; L Methionine S oxide; Methanesulfonate; Nitrous oxide; NMN; Nitrite; Nitrate; Nitric oxide; O2; Octanoate (n-C8:0); Ornithine; Oxalate; P-methyltoluene; Phenylacetaldehyde; Phenylethyl alcohol; Phenethylamine; L-Phenylalanine; 7 Phenylheptanoic acid; Protoheme; 8 Phenyloctanoic acid; Pimelate; (R)-Pantothenate; Propionate (n-C3:0); Diphosphate; L-Proline; L-Prolinylglycine; Pentanoate; Putrescine; Pyridoxine; Pyoverdine P putida specific; Pyruvate; Raffinose; D-Ribose; Riboflavin C17H20N4O6; L-Rhamnose; Sulfur; Salmochelin-S2-Fe-III; Salmochelin-S4; Salmochelin-S4-Fe-III; Salmochelin-SX; D-Sorbitol; Selenate; L-Serine; Serine-glutamine-glycine tripeptide; Shikimate; Selenite; Sulfite; Spermidine; Staphyloferrin A; Staphyloferrin B; Succinate; D-tartrate; Taurine; Thiocyanate; Thiamin; L-Threonine; Thymine; Thymidine; 2 4 6 Trinitrotoluene; Toluene; L-Tryptophan; Thiosulfate; L-Tyrosine; Undecaprenyl diphosphate; Undecaprenyl phosphate; Uracil; Urea; Uridine; L-Valine; Xanthine; Xanthosine; Xylotriose; D-Xylose; Xylan (4 backbone units, 1 glcur side chain); Xylobiose.
Boundary reactions, extracellular space, both ways: Calcium; Chloride; Co2+; Copper; Fe2+; Iron (Fe3+); D-Glucose; H2O; H+; Potassium; Magnesium; Manganese; Molybdate; Ammonium; Phosphate; Sulfate; Zinc.